AGORA2 Salmonella enterica subsp enterica serovar Typhi str CR0044: Folate metabolism
Organism: Salmonella enterica subsp enterica serovar Typhi str CR0044
28 reactions and 29 genes.

- chorismate + L-glutamine => 4-amino-4-deoxychorismate + L-glutamate in the cytosol. 4-amino-4-deoxychorismate synthase (EC 2.6.1.85), encoded by 1176488.3.1550_21.peg or 1176488.3.490_22.peg.
- 4-amino-4-deoxychorismate => 4-Aminobenzoate + H+ + Pyruvate in the cytosol. 4-aminobenzoate synthase (EC 4.1.3.38), encoded by 1176488.3.3226.peg.
- 2-Amino-4-hydroxy-6-hydroxymethyl-7,8-dihydropteridine + 4-Aminobenzoate => Dihydropteroate + H2O in the cytosol. dihydropteroate synthase (EC 2.5.1.15), encoded by (WP_000764715.1 or Y3Y_RS0110135) or WP_000445205.1.
- ATP + Dihydropteroate + L-glutamate => ADP + 7,8-Dihydrofolate + H+ + phosphate in the cytosol. dihydrofolate synthase (EC 6.3.2.12), encoded by 1176488.3.3936_11_19.peg.
- 7,8-Dihydrofolate + NADP+ <=> Folate + NADPH in the cytosol. dihydrofolate reductase (EC 1.5.1.3), encoded by WP_000624378.1 or Y3Y_RS0110430.
- 7,8-Dihydrofolate + H+ + NADPH <=> NADP+ + 5,6,7,8-Tetrahydrofolate in the cytosol. Dihydrofolate Reductase (EC 1.5.1.3), encoded by 1176488.3.2138_12.peg.
- 5-formyltetrahydrofolate(2-) + L-glutamate <=> H+ + N-Formyl-L-glutamate + 5,6,7,8-Tetrahydrofolate in the cytosol. 5-Formyltetrahydrofolate:L-glutamate N-formiminotransferase, encoded by Y3Y_RS0113275 or WP_001285161.1.
- ATP + L-glutamate + 5,6,7,8-Tetrahydrofolate => ADP + H+ + phosphate + Tetrahydrofolyl-[Glu](2) in the cytosol. TetrahydrofolateL-glutamate gamma-ligase (ADP-forming) (EC 6.3.2.17), encoded by 1176488.3.3936_11_19.peg.
- 5-Formiminotetrahydrofolate + L-glutamate <=> N-Formimidoyl-L-glutamate + H+ + 5,6,7,8-Tetrahydrofolate in the cytosol. Glutamate formiminotransferase (EC 2.1.2.5) @ Glutamate formyltransferase, encoded by Y3Y_RS0113275 or WP_001285161.1.
- Glycine + NAD+ + 5,6,7,8-Tetrahydrofolate => CO2 + 5,10-Methylenetetrahydrofolate + NADH + Ammonium in the cytosol. Glycine Cleavage System (EC 2.1.2.10), encoded by WP_000972981.1 or (WP_001028592.1 or Y3Y_RS0116070).
- 5-Methyltetrahydrofolate + NADP+ <=> 2 H+ + 5,10-Methylenetetrahydrofolate + NADPH in the cytosol. methylenetetrahydrofolate reductase NADPH2 (EC 1.5.1.20), encoded by WP_000007507.1 or Y3Y_RS0105395.
- 5,10-Methylenetetrahydrofolate + NADP+ <=> 5,10-Methenyltetrahydrofolate + NADPH in the cytosol. Methylenetetrahydrofolate Dehydrogenase (NADP) (EC 1.5.1.5), encoded by Y3Y_RS0107700 and Y3Y_RS0107700.
- 5-formyltetrahydrofolate(2-) + H+ <=> H2O + 5,10-Methenyltetrahydrofolate in the cytosol. aminomethyltransferase, encoded by WP_001028592.1 or Y3Y_RS0116070.
- H2O + 5,10-Methenyltetrahydrofolate <=> 10-Formyltetrahydrofolate + H+ in the cytosol. Methenyltetrahydrofolate Cyclohydrolase (EC 3.5.4.9), encoded by Y3Y_RS0107700 and Y3Y_RS0107700.
- 10-Formyltetrahydrofolate + ATP + 4 L-glutamate => 10-formyltetrahydrofolate-[Glu](5) + ADP + 3 H2O + H+ + phosphate in the cytosol. Folylpolyglutamate Synthetase (10Fthf) (EC 6.3.2.17), encoded by Y3Y_RS0119470 and Y3Y_RS0119470.
- 10-Formyltetrahydrofolate + H2O => Formate + H+ + 5,6,7,8-Tetrahydrofolate in the cytosol. formyltetrahydrofolate deformylase (EC 3.5.1.10), encoded by WP_001191159.1 or Y3Y_RS0115100.
- N2-Formyl-N1-(5-phospho-D-ribosyl)glycinamide + 2 H+ + 5,6,7,8-Tetrahydrofolate <=> N1-(5-Phospho-D-ribosyl)glycinamide + H2O + 5,10-Methenyltetrahydrofolate in the cytosol. rxn03005, encoded by WP_001028592.1 or Y3Y_RS0116070.
- 2-Amino-4-hydroxy-6-hydroxymethyl-7,8-dihydropteridine diphosphate + 4-Aminobenzoate => Dihydropteroate + Diphosphate in the cytosol. dihydropteroate synthase (EC 2.5.1.15), encoded by 1176488.3.2076.peg.
- meso-2,6-Diaminoheptanedioate + H2O + NADP+ <=> H+ + L-2-Amino-6-oxopimelate + NADPH + Ammonium in the cytosol. Meso-diaminopimelate D-dehydrogenase (EC 1.4.1.16), encoded by 1176488.3.3762.peg.
- 7,8-dihydroneopterin 3-triphosphate(4-) + H2O => Dihydroneopterin monophosphate + H+ + Diphosphate in the cytosol. Dihydroneopterin triphosphate pyrophosphatase (EC 3.6.1.-), no gene assigned.
- Dihydroneopterin monophosphate + H2O => Dihydroneopterin + phosphate in the cytosol. Dihydroneopterin monophosphate dephosphorylase (EC 3.6.1.-), no gene assigned.
- Dihydroneopterin => 2-Amino-4-hydroxy-6-hydroxymethyl-7,8-dihydropteridine + glycolaldehyde in the cytosol. dihydroneopterin aldolase (EC 4.1.2.25), encoded by 1176488.3.1778_7.peg.
- 2-Amino-4-hydroxy-6-hydroxymethyl-7,8-dihydropteridine + ATP => 2-Amino-4-hydroxy-6-hydroxymethyl-7,8-dihydropteridine diphosphate + AMP + H+ in the cytosol. 2-amino-4-hydroxy-6-hydroxymethyldihydropteridine diphosphokinase (EC 2.7.6.3), encoded by 1176488.3.1395.peg.
- 5-formyltetrahydrofolate(2-) + ATP => ADP + 5,10-Methenyltetrahydrofolate + phosphate in the cytosol. 5-Formethyltetrahydrofolate Cyclo-Ligase (EC 6.3.3.2), encoded by (WP_014341478.1 or Y3Y_RS0117560) or WP_001263738.1.
- GTP + H2O => Formamidopyrimidine nucleoside triphosphate in the cytosol. GTP 7, 8-8, 9-Dihydrolase (EC 3.5.4.16), encoded by Y3Y_RS0120370.
- Formamidopyrimidine nucleoside triphosphate + H2O => 2,5-Diaminopyrimidine nucleoside triphosphate + Formate + H+ in the cytosol. Formamidopyrimidine Nucleoside Triphosphate 7, 8-8, 9-Dihydrolase (EC 3.5.4.16), encoded by Y3Y_RS0120370.
- 2,5-Diaminopyrimidine nucleoside triphosphate => 2,5-Diamino-6-(5-triphosphoryl-3,4-trihydroxy-2-oxopentyl)- amino-4-oxopyrimidine in the cytosol. GTP 7, 8-8, 9-Dihydrolase (EC 3.5.4.16), encoded by Y3Y_RS0120370.
- 7,8-dihydroneopterin 3-triphosphate(4-) + H2O => 2,5-Diamino-6-(5-triphosphoryl-3,4-trihydroxy-2-oxopentyl)- amino-4-oxopyrimidine in the cytosol. 2-Amino-4-Hydroxy-6- (Erythro-1, 2, 3-Trihydroxypropyl) Dihydropteridine Triphosphate 7, 8-8, 9-Dihydrolase (EC 3.5.4.16), encoded by Y3Y_RS0120370.

Genes: Y3Y_RS0113275, WP_001285161.1, 1176488.3.3226.peg, 1176488.3.1550_21.peg, 1176488.3.490_22.peg, 1176488.3.3762.peg, WP_000624378.1, Y3Y_RS0110430, 1176488.3.2138_12.peg, 1176488.3.3936_11_19.peg, 1176488.3.1778_7.peg, WP_000764715.1, Y3Y_RS0110135, WP_000445205.1, 1176488.3.2076.peg, WP_001028592.1, Y3Y_RS0116070, Y3Y_RS0119470, WP_014341478.1, Y3Y_RS0117560, WP_001263738.1, WP_001191159.1, Y3Y_RS0115100, WP_000972981.1, 1176488.3.1395.peg, WP_000007507.1, Y3Y_RS0105395, Y3Y_RS0107700, Y3Y_RS0120370